One subsystem of 1260222.3 (emmamglass/Bacterial_Pathogens_GENRE_Database), a genome-scale metabolic model of Chlamydia trachomatis IU824: 17 reactions and 16 genes.
The model file names no subsystems; reactions are grouped by the subsystem or pathway that their identifiers have in BiGG, VMH, KEGG or MetaCyc, so a group may be only a fragment of its pathway.
Gene identifiers with a prefix, such as kal:KALB_1452, appear to be sequence matches in KEGG and can belong to other species.

- Co2+ + Sirohydrochlorin <=> Cobalt-precorrin 2 + 2 H+ in the cytosol. Anaerobic Cobalt Chelatase (EC 4.99.1.3), encoded by kal:KALB_1452.
- UroporphyrinogenI + 4 H+ => CoproporphyrinogenI + 4 CO2 in the cytosol. RXN-10642 (EC 4.1.1.37), encoded by ctrd:SOTOND1_00798.
- Dimethylbenzimidazole + Nicotinate ribonucleotide <=> Niacin + alpha-Ribazole 5'-phosphate + H+ in the cytosol. CobT (EC 2.4.2.21), encoded by bpsa:BBU_1201.
- Cobalt-precorrin 5B + S-Adenosyl-L-methionine <=> Cobalt-precorrin 6 + S-Adenosyl-homocysteine + H+ in the cytosol. S-Adenosyl-L-Methionine:Cobalt-Precorrin-5B (C1)-Methyltransferase (EC 2.1.1.195), encoded by pth:PTH_0951.
- Protochlorophyllide + H2O + ATP + H+ <=> Chlorophyllide + ADP + Phosphate in the cytosol. Atp-Dependent Ferredoxin:Protochlorophyllide-A 7,8-Oxidoreductase (EC 1.18.-.-, 1.3.7.7), encoded by plt:Plut_0217.
- 4 Porphobilinogen + H2O => Hydroxymethylbilane + 4 NH3 in the cytosol. (4-[2-carboxyethyl]-3-[carboxymethyl]pyrrol-2-yl)methyltransferase (hydrolysing) (EC 2.5.1.61, 4.3.1.8), encoded by ctg:E11023_01545.
- Hydroxymethylbilane <=> H2O + UroporphyrinogenIII in the cytosol. Hydroxymethylbilane hydro-lyase(cyclizing) (EC 4.2.1.75), encoded by ctrd:SOTOND1_00459.
- UroporphyrinogenIII + 4 H+ => CoproporphyrinogenIII + 4 CO2 in the cytosol. Uroporphyrinogen Iii Decarboxylase (EC 4.1.1.37), encoded by ctrd:SOTOND1_00798.
- 2 S-Adenosyl-L-methionine + CoproporphyrinogenIII <=> 2 L-Methionine + ProtoporphyrinogenIX + 2 5'-Deoxyadenosine + 2 CO2 in the cytosol. Coproporphyrinogen-Iii:S-Adenosyl-L-Methionine Oxidoreductase(Decarboxylating) (EC 1.3.98.3, 1.3.99.22), encoded by ctrd:SOTOND1_00797 or ctg:E11023_00275.
- 3 O2 + 2 ProtoporphyrinogenIX <=> 6 H2O + 2 Protoporphyrin in the cytosol. Protoporphyrinogen Oxidase (Ppox) (EC 1.3.3.4), encoded by ctrd:SOTOND1_00796.
- Mg + Protoporphyrin + H2O + ATP <=> Mg-protoporphyrin IX + ADP + Phosphate + 3 H+ in the cytosol. Magnesium-protoporphyrin IX chelatase (EC 6.6.1.1), encoded by paut:Pdca_14000.
- Fe2+ + Protoporphyrin <=> Heme + 2 H+ in the cytosol. FCLT (EC 4.99.1.1), encoded by ctr:CT_485.
- CoproporphyrinogenIII + 3 A <=> Coproporphyrin III + 3 AH2 in the cytosol. rxn11593, encoded by ctrd:SOTOND1_00796.
- 2 5-Aminolevulinate => 2 H2O + H+ + Porphobilinogen in the cytosol. 5-Aminolevulinate hydro-lyase(adding 5-aminolevulinate and (EC 4.2.1.24), encoded by ctrd:SOTOND1_00672.
- L-Glutamyl-tRNA-Glu + NADPH + H+ <=> L-Glutamate1-semialdehyde + tRNA-Glu + NADP in the cytosol. L-Glutamate-Semialdehyde: Nadp+ Oxidoreductase(L-Glutamyl-Trna(Glu)-Forming) (EC 1.2.1.70), encoded by ctg:E11023_03495.
- L-Glutamate1-semialdehyde <=> 5-Aminolevulinate in the cytosol. (S)-4-Amino-5-oxopentanoate 4,5-aminomutase (EC 5.4.3.8), encoded by ctr:CT_210.
- ATP + L-Glutamate + tRNA-Glu <=> PPi + AMP + H+ + L-Glutamyl-tRNA-Glu in the cytosol. Glutamate--Trna Ligase (EC 6.1.1.17, 6.1.1.24), encoded by ctrd:SOTOND1_00472.

Subsystem: Porphyrin and chlorophyll metabolism